Biosynthesis of secondary metabolites - Pandoraea faecigallinarum (part 1 of 3)
KEGG pathway pfg01110
Organism: Pandoraea faecigallinarum (Prokaryotes > Bacteria > Betaproteobacteria > Pandoraea)
The steps and any description are KEGG's general ones. This genome's genes are matched to them by orthology.
Class: Pathway map

[Valine/isoleucine biosynthesis, pyruvate => valine / 2-oxobutanoate => isoleucine (module M00019, complete in this genome)]
(1) Pyruvate <=> (S)-2-Acetolactate. (S)-2-Acetolactate + CO2 <=> 2 Pyruvate (R00226, EC 2.2.1.6). Catalysed by acetolactate synthase I/II/III large subunit: AB870_00625, AB870_01930, AB870_17010; acetolactate synthase I/III small subunit: AB870_01925.
(2) (S)-2-Acetolactate <=> 3-Hydroxy-3-methyl-2-oxobutanoic acid (R05071, EC 1.1.1.86). Catalysed by ketol-acid reductoisomerase: AB870_01920.
(3) 3-Hydroxy-3-methyl-2-oxobutanoic acid <=> (R)-2,3-Dihydroxy-3-methylbutanoate. (R)-2,3-Dihydroxy-3-methylbutanoate + NADP+ <=> 3-Hydroxy-3-methyl-2-oxobutanoic acid + NADPH + H+ (R04440, EC 1.1.1.86). Catalysed by ketol-acid reductoisomerase: AB870_01920.
- Alternative to steps 2-3: (S)-2-Acetolactate => (R)-2,3-Dihydroxy-3-methylbutanoate. (R)-2,3-Dihydroxy-3-methylbutanoate + NADP+ <=> (S)-2-Acetolactate + NADPH + H+ (R04439, EC 1.1.1.86). Catalysed by ketol-acid reductoisomerase: AB870_01920.
(4) (R)-2,3-Dihydroxy-3-methylbutanoate <=> 3-Methyl-2-oxobutanoic acid. (R)-2,3-Dihydroxy-3-methylbutanoate <=> 3-Methyl-2-oxobutanoic acid + H2O (R04441, EC 4.2.1.9). Catalysed by dihydroxy-acid dehydratase: AB870_02460, AB870_17280, AB870_17285.
(5) 3-Methyl-2-oxobutanoic acid <=> L-Valine. L-Valine + 2-Oxoglutarate <=> 3-Methyl-2-oxobutanoic acid + L-Glutamate (R01214, EC 2.6.1.42). Catalysed by branched-chain amino acid aminotransferase: AB870_14495.
(6) New starting compound: 2-Oxobutanoate <=> (S)-2-Aceto-2-hydroxybutanoate. Pyruvate + 2-Oxobutanoate <=> (S)-2-Aceto-2-hydroxybutanoate + CO2 (R08648, EC 2.2.1.6). Catalysed by acetolactate synthase I/II/III large subunit: AB870_00625, AB870_01930, AB870_17010; acetolactate synthase I/III small subunit: AB870_01925.
(7) (S)-2-Aceto-2-hydroxybutanoate <=> (R)-3-Hydroxy-3-methyl-2-oxopentanoate (R05069, EC 1.1.1.86). Catalysed by ketol-acid reductoisomerase: AB870_01920.
(8) (R)-3-Hydroxy-3-methyl-2-oxopentanoate <=> (R)-2,3-Dihydroxy-3-methylpentanoate. (R)-2,3-Dihydroxy-3-methylpentanoate + NADP+ <=> (R)-3-Hydroxy-3-methyl-2-oxopentanoate + NADPH + H+ (R05068, EC 1.1.1.86). Catalysed by ketol-acid reductoisomerase: AB870_01920.
(9) (R)-2,3-Dihydroxy-3-methylpentanoate <=> (S)-3-Methyl-2-oxopentanoic acid. (R)-2,3-Dihydroxy-3-methylpentanoate <=> (S)-3-Methyl-2-oxopentanoic acid + H2O (R05070, EC 4.2.1.9). Catalysed by dihydroxy-acid dehydratase: AB870_02460, AB870_17280, AB870_17285.
(10) (S)-3-Methyl-2-oxopentanoic acid <=> L-Isoleucine. L-Isoleucine + 2-Oxoglutarate <=> (S)-3-Methyl-2-oxopentanoic acid + L-Glutamate (R02199, EC 2.6.1.42). Catalysed by branched-chain amino acid aminotransferase: AB870_14495.

[Histidine biosynthesis, PRPP => histidine (module M00026, complete in this genome)]
(1) 5-Phospho-alpha-D-ribose 1-diphosphate <=> 1-(5-Phospho-D-ribosyl)-ATP. 1-(5-Phospho-D-ribosyl)-ATP + Diphosphate <=> ATP + 5-Phospho-alpha-D-ribose 1-diphosphate (R01071, EC 2.4.2.17). Catalysed by ATP phosphoribosyltransferase: AB870_09480; ATP phosphoribosyltransferase regulatory subunit: AB870_20460.
(2) 1-(5-Phospho-D-ribosyl)-ATP <=> Phosphoribosyl-AMP. 1-(5-Phospho-D-ribosyl)-ATP + H2O <=> Phosphoribosyl-AMP + Diphosphate (R04035, EC 3.6.1.31). Catalysed by phosphoribosyl-ATP pyrophosphohydrolase: AB870_09430.
(3) Phosphoribosyl-AMP <=> 5-(5-Phospho-D-ribosylaminoformimino)-1-(5-phosphoribosyl)-imidazole-4-carboxamide. Phosphoribosyl-AMP + H2O <=> 5-(5-Phospho-D-ribosylaminoformimino)-1-(5-phosphoribosyl)-imidazole-4-carboxamide (R04037, EC 3.5.4.19). Catalysed by phosphoribosyl-AMP cyclohydrolase: AB870_09435.
(4) 5-(5-Phospho-D-ribosylaminoformimino)-1-(5-phosphoribosyl)-imidazole-4-carboxamide <=> N-(5'-Phospho-D-1'-ribulosylformimino)-5-amino-1-(5''-phospho-D-ribosyl)-4-imidazolecarboxamide (R04640, EC 5.3.1.16). Catalysed by phosphoribosylformimino-5-aminoimidazole carboxamide ribotide isomerase: AB870_09445.
(5) N-(5'-Phospho-D-1'-ribulosylformimino)-5-amino-1-(5''-phospho-D-ribosyl)-4-imidazolecarboxamide <=> D-erythro-1-(Imidazol-4-yl)glycerol 3-phosphate. N-(5'-Phospho-D-1'-ribulosylformimino)-5-amino-1-(5''-phospho-D-ribosyl)-4-imidazolecarboxamide + L-Glutamine <=> D-erythro-1-(Imidazol-4-yl)glycerol 3-phosphate + 1-(5'-Phosphoribosyl)-5-amino-4-imidazolecarboxamide + L-Glutamate (R04558, EC 4.3.2.10). Catalysed by imidazole glycerol-phosphate synthase subunit HisF: AB870_09440; imidazole glycerol-phosphate synthase subunit HisH: AB870_09450.
(6) D-erythro-1-(Imidazol-4-yl)glycerol 3-phosphate <=> 3-(Imidazol-4-yl)-2-oxopropyl phosphate. D-erythro-1-(Imidazol-4-yl)glycerol 3-phosphate <=> 3-(Imidazol-4-yl)-2-oxopropyl phosphate + H2O (R03457, EC 4.2.1.19). Catalysed by imidazoleglycerol-phosphate dehydratase: AB870_09460.
(7) 3-(Imidazol-4-yl)-2-oxopropyl phosphate <=> L-Histidinol phosphate. L-Histidinol phosphate + 2-Oxoglutarate <=> 3-(Imidazol-4-yl)-2-oxopropyl phosphate + L-Glutamate (R03243, EC 2.6.1.9). Catalysed by histidinol-phosphate aminotransferase: AB870_09465, AB870_20085.
(8) L-Histidinol phosphate <=> L-Histidinol. L-Histidinol phosphate + H2O <=> L-Histidinol + Orthophosphate (R03013, EC 3.1.3.15). Catalysed by histidinol-phosphatase: AB870_18405; histidinol-phosphatase: AB870_06590.
(9) L-Histidinol <=> L-Histidinal. L-Histidinol + NAD+ <=> L-Histidinal + NADH + H+ (R03012, EC 1.1.1.23). Catalysed by histidinol dehydrogenase: AB870_09475.
(10) L-Histidinal <=> L-Histidine. L-Histidinal + H2O + NAD+ <=> L-Histidine + NADH + H+ (R01163, EC 1.1.1.23). Catalysed by histidinol dehydrogenase: AB870_09475.

[Ubiquinone biosynthesis, prokaryotes, chorismate (+ polyprenyl-PP) => ubiquinol (module M00117, complete in this genome)]
(1) Chorismate <=> 4-Hydroxybenzoate. 4-Hydroxybenzoate + Pyruvate <=> Chorismate (R01302, EC 4.1.3.40). Catalysed by chorismate lyase: AB870_19400.
(2) 4-Hydroxybenzoate + all-trans-Polyprenyl diphosphate <=> 4-Hydroxy-3-polyprenylbenzoate. all-trans-Polyprenyl diphosphate + 4-Hydroxybenzoate <=> 4-Hydroxy-3-polyprenylbenzoate + Diphosphate (R05000, EC 2.5.1.39). Catalysed by 4-hydroxybenzoate polyprenyltransferase: AB870_06775.
(3) 4-Hydroxy-3-polyprenylbenzoate <=> 2-Polyprenylphenol. 2-Polyprenylphenol + CO2 <=> 4-Hydroxy-3-polyprenylbenzoate (R04985, EC 4.1.1.98). Catalysed by 4-hydroxy-3-polyprenylbenzoate decarboxylase: AB870_16750; flavin prenyltransferase: AB870_08925.
(4) 2-Polyprenylphenol <=> 2-Polyprenyl-6-hydroxyphenol. 2-Polyprenylphenol + NADPH + H+ + Oxygen <=> 2-Polyprenyl-6-hydroxyphenol + NADP+ + H2O (R08768, EC 1.14.13.240). Catalysed by 2-polyprenylphenol 6-hydroxylase: AB870_08850.
(5) 2-Polyprenyl-6-hydroxyphenol <=> 2-Polyprenyl-6-methoxyphenol. 2-Polyprenyl-6-hydroxyphenol + S-Adenosyl-L-methionine <=> 2-Polyprenyl-6-methoxyphenol + S-Adenosyl-L-homocysteine (R08769, EC 2.1.1.222). Catalysed by 2-polyprenyl-6-hydroxyphenyl methylase / 3-demethylubiquinone-9 3-methyltransferase: AB870_19085.
(6) 2-Polyprenyl-6-methoxyphenol <=> 2-Methoxy-6-all-trans-polyprenyl-1,4-benzoquinol. 2-Polyprenyl-6-methoxyphenol + Oxygen <=> 2-Methoxy-6-all-trans-polyprenyl-1,4-benzoquinol + H2O (R12658, EC 1.14.13.-). Catalysed by 2-octaprenyl-6-methoxyphenol hydroxylase: AB870_08095.
(7) 2-Methoxy-6-all-trans-polyprenyl-1,4-benzoquinol <=> 5-Methoxy-2-methyl-3-(all-trans-polyprenyl)benzene-1,4-diol. S-Adenosyl-L-methionine + 2-Methoxy-6-all-trans-polyprenyl-1,4-benzoquinol <=> S-Adenosyl-L-homocysteine + 5-Methoxy-2-methyl-3-(all-trans-polyprenyl)benzene-1,4-diol (R09737, EC 2.1.1.201). Catalysed by demethylmenaquinone methyltransferase / 2-methoxy-6-polyprenyl-1,4-benzoquinol methylase: AB870_15340.
(8) 5-Methoxy-2-methyl-3-(all-trans-polyprenyl)benzene-1,4-diol <=> 3-Demethylubiquinol. 5-Methoxy-2-methyl-3-(all-trans-polyprenyl)benzene-1,4-diol + Reduced acceptor + Oxygen <=> 3-Demethylubiquinol + Acceptor + H2O (R12067, EC 1.14.99.60). Catalysed by 3-demethoxyubiquinol 3-hydroxylase: AB870_08610.
(9) 3-Demethylubiquinol <=> Ubiquinol. S-Adenosyl-L-methionine + 3-Demethylubiquinol <=> S-Adenosyl-L-homocysteine + Ubiquinol (R12657, EC 2.1.1.64). Catalysed by 2-polyprenyl-6-hydroxyphenyl methylase / 3-demethylubiquinone-9 3-methyltransferase: AB870_19085.

[Tryptophan biosynthesis, chorismate => tryptophan (module M00023, complete in this genome)]
(1) Chorismate <=> Anthranilate. Chorismate + Ammonia <=> Anthranilate + Pyruvate + H2O (R00985, EC 4.1.3.27). Catalysed by anthranilate synthase component I: AB870_08730; anthranilate synthase component II: AB870_08785. Alternatively: Chorismate + L-Glutamine <=> Anthranilate + Pyruvate + L-Glutamate (R00986, EC 4.1.3.27). Catalysed by anthranilate synthase component I: AB870_08730; anthranilate synthase component II: AB870_08785.
(2) Anthranilate <=> N-(5-Phospho-D-ribosyl)anthranilate. N-(5-Phospho-D-ribosyl)anthranilate + Diphosphate <=> Anthranilate + 5-Phospho-alpha-D-ribose 1-diphosphate (R01073, EC 2.4.2.18). Catalysed by anthranilate phosphoribosyltransferase: AB870_08790.
(3) N-(5-Phospho-D-ribosyl)anthranilate <=> 1-(2-Carboxyphenylamino)-1-deoxy-D-ribulose 5-phosphate (R03509, EC 5.3.1.24). Catalysed by phosphoribosylanthranilate isomerase: AB870_20035.
(4) 1-(2-Carboxyphenylamino)-1-deoxy-D-ribulose 5-phosphate <=> Indoleglycerol phosphate. 1-(2-Carboxyphenylamino)-1-deoxy-D-ribulose 5-phosphate <=> Indoleglycerol phosphate + CO2 + H2O (R03508, EC 4.1.1.48). Catalysed by indole-3-glycerol phosphate synthase: trpC (AB870_08795).
(5) Indoleglycerol phosphate <=> L-Tryptophan. L-Serine + Indoleglycerol phosphate <=> L-Tryptophan + D-Glyceraldehyde 3-phosphate + H2O (R02722, EC 4.2.1.20). Catalysed by tryptophan synthase alpha chain: AB870_20050; tryptophan synthase beta chain: AB870_20040.

[Glyoxylate cycle (module M00012, complete in this genome)]
(1) Acetyl-CoA + Oxaloacetate <=> Citrate. Citrate + CoA <=> Acetyl-CoA + H2O + Oxaloacetate (R00351, EC 2.3.3.1, 2.3.3.5). Catalysed by citrate synthase: AB870_17985, AB870_19995, AB870_22340; 2-methylcitrate synthase: AB870_02400.
(2) Citrate <=> cis-Aconitate. Citrate <=> cis-Aconitate + H2O (R01325, EC 4.2.1.3). Catalysed by aconitate hydratase: AB870_19950; aconitate hydratase 2 / 2-methylisocitrate dehydratase: AB870_02165.
(3) cis-Aconitate <=> Isocitrate. Isocitrate <=> cis-Aconitate + H2O (R01900, EC 4.2.1.3). Catalysed by aconitate hydratase: AB870_19950; aconitate hydratase 2 / 2-methylisocitrate dehydratase: AB870_02165.
(4) Isocitrate <=> Glyoxylate. Isocitrate <=> Succinate + Glyoxylate (R00479, EC 4.1.3.1). Catalysed by isocitrate/methylisocitrate lyase: AB870_21345.
(5) Acetyl-CoA + Glyoxylate <=> (S)-Malate. (S)-Malate + CoA <=> Acetyl-CoA + H2O + Glyoxylate (R00472, EC 2.3.3.9). Catalysed by malate synthase: AB870_11805, AB870_21360.
(6) (S)-Malate <=> Oxaloacetate. (S)-Malate + NAD+ <=> Oxaloacetate + NADH + H+ (R00342, EC 1.1.1.37). Catalysed by malate dehydrogenase: AB870_19960.

[Threonine biosynthesis, aspartate => homoserine => threonine (module M00018, complete in this genome)]
(1) L-Aspartate <=> 4-Phospho-L-aspartate. ATP + L-Aspartate <=> ADP + 4-Phospho-L-aspartate (R00480, EC 2.7.2.4). Catalysed by aspartate kinase: AB870_20195.
(2) 4-Phospho-L-aspartate <=> L-Aspartate 4-semialdehyde. L-Aspartate 4-semialdehyde + Orthophosphate + NADP+ <=> 4-Phospho-L-aspartate + NADPH + H+ (R02291, EC 1.2.1.11). Catalysed by aspartate-semialdehyde dehydrogenase: AB870_20020.
(3) L-Aspartate 4-semialdehyde <=> L-Homoserine. L-Homoserine + NAD+ <=> L-Aspartate 4-semialdehyde + NADH + H+ (R01773, EC 1.1.1.3). Catalysed by homoserine dehydrogenase: AB870_21280. Alternatively: L-Homoserine + NADP+ <=> L-Aspartate 4-semialdehyde + NADPH + H+ (R01775, EC 1.1.1.3). Catalysed by homoserine dehydrogenase: AB870_21280.
(4) L-Homoserine <=> O-Phospho-L-homoserine. ATP + L-Homoserine <=> ADP + O-Phospho-L-homoserine (R01771, EC 2.7.1.39). Catalysed by homoserine kinase type II: AB870_02970.
(5) O-Phospho-L-homoserine <=> L-Threonine. O-Phospho-L-homoserine + H2O <=> L-Threonine + Orthophosphate (R01466, EC 4.2.3.1). Catalysed by threonine synthase: AB870_13900, AB870_21285.

[Pantothenate biosynthesis, valine/L-aspartate => pantothenate (module M00119, complete in this genome)]
(1) L-Valine <=> 3-Methyl-2-oxobutanoic acid. Reaction R01214 (AB870_14495), as in step 5 of module M00019.
(2) 3-Methyl-2-oxobutanoic acid <=> 2-Dehydropantoate. 5,10-Methylenetetrahydrofolate + 3-Methyl-2-oxobutanoic acid + H2O <=> Tetrahydrofolate + 2-Dehydropantoate (R01226, EC 2.1.2.11). Catalysed by 3-methyl-2-oxobutanoate hydroxymethyltransferase: AB870_06610.
(3) 2-Dehydropantoate <=> (R)-Pantoate. (R)-Pantoate + NADP+ <=> 2-Dehydropantoate + NADPH + H+ (R02472, EC 1.1.1.169). Catalysed by 2-dehydropantoate 2-reductase: AB870_09945, AB870_18480.
(4) New starting compound: L-Aspartate <=> beta-Alanine. L-Aspartate <=> beta-Alanine + CO2 (R00489, EC 4.1.1.11). Catalysed by aspartate 1-decarboxylase: AB870_17555.
(5) (R)-Pantoate + beta-Alanine <=> Pantothenate. ATP + (R)-Pantoate + beta-Alanine <=> AMP + Diphosphate + Pantothenate (R02473, EC 6.3.2.1). Catalysed by pantoate--beta-alanine ligase: AB870_17560.

[Leucine biosynthesis, 2-oxoisovalerate => 2-oxoisocaproate (module M00432, complete in this genome)]
(1) 3-Methyl-2-oxobutanoic acid + Acetyl-CoA <=> alpha-Isopropylmalate. alpha-Isopropylmalate + CoA <=> Acetyl-CoA + 3-Methyl-2-oxobutanoic acid + H2O (R01213, EC 2.3.3.13). Catalysed by 2-isopropylmalate synthase: AB870_01900, AB870_14900.
(2) alpha-Isopropylmalate <=> (2R,3S)-3-Isopropylmalate. alpha-Isopropylmalate <=> 2-Isopropylmaleate + H2O (R03968, EC 4.2.1.33). Catalysed by 3-isopropylmalate/(R)-2-methylmalate dehydratase large subunit: AB870_03970, AB870_19255, AB870_20000; 3-isopropylmalate/(R)-2-methylmalate dehydratase small subunit: AB870_20010. Then: (2R,3S)-3-Isopropylmalate <=> 2-Isopropylmaleate + H2O (R04001, EC 4.2.1.33). Catalysed by 3-isopropylmalate/(R)-2-methylmalate dehydratase large subunit: AB870_03970, AB870_19255, AB870_20000; 3-isopropylmalate/(R)-2-methylmalate dehydratase small subunit: AB870_20010.
(3) (2R,3S)-3-Isopropylmalate => 4-Methyl-2-oxopentanoate. (2R,3S)-3-Isopropylmalate + NAD+ <=> (2S)-2-Isopropyl-3-oxosuccinate + NADH + H+ (R04426, EC 1.1.1.85). Catalysed by 3-isopropylmalate dehydrogenase: AB870_20015. Then: 4-Methyl-2-oxopentanoate + CO2 <=> (2S)-2-Isopropyl-3-oxosuccinate (R01652). Non-enzymatic.

[dTDP-L-Rha biosynthesis, Glc-1P => dTDP-L-Rha (module M00793, complete in this genome)]
(1) D-Glucose 1-phosphate <=> dTDP-glucose. dTTP + D-Glucose 1-phosphate <=> Diphosphate + dTDP-glucose (R02328, EC 2.7.7.24). Catalysed by glucose-1-phosphate thymidylyltransferase: AB870_05855.
(2) dTDP-glucose <=> dTDP-4-oxo-6-deoxy-D-glucose. dTDP-glucose <=> dTDP-4-oxo-6-deoxy-D-glucose + H2O (R06513, EC 4.2.1.46). Catalysed by dTDP-glucose 4,6-dehydratase: AB870_05860.
(3) dTDP-4-oxo-6-deoxy-D-glucose <=> dTDP-4-dehydro-beta-L-rhamnose (R06514, EC 5.1.3.13). Catalysed by dTDP-4-dehydrorhamnose 3,5-epimerase: AB870_05850.
(4) dTDP-4-dehydro-beta-L-rhamnose <=> dTDP-L-rhamnose. dTDP-L-rhamnose + NADP+ <=> dTDP-4-dehydro-beta-L-rhamnose + NADPH + H+ (R02777, EC 1.1.1.133). Catalysed by dTDP-4-dehydrorhamnose reductase: AB870_20815.

[Phenylalanine biosynthesis, chorismate => phenylpyruvate => phenylalanine (module M00024, complete in this genome)]
(1) Chorismate <=> Prephenate (R01715, EC 5.4.99.5). Catalysed by chorismate mutase: AB870_17635; chorismate mutase / prephenate dehydratase: AB870_17370.
(2) Prephenate <=> Phenylpyruvate. Prephenate <=> Phenylpyruvate + H2O + CO2 (R01373, EC 4.2.1.51, 4.2.1.91). Catalysed by cyclohexadienyl dehydratase: AB870_10625; chorismate mutase / prephenate dehydratase: AB870_17370.
(3) Phenylpyruvate <=> L-Phenylalanine. L-Phenylalanine + 2-Oxoglutarate <=> Phenylpyruvate + L-Glutamate (R00694, EC 2.6.1.57, 2.6.1.9). Catalysed by histidinol-phosphate aminotransferase: AB870_09465, AB870_20085; aromatic-amino-acid transaminase: AB870_09935, AB870_14875, AB870_19480.

[Photorespiration (module M00532, partly present)]
(1) D-Ribulose 1,5-bisphosphate <=> 2-Phosphoglycolate + 3-Phospho-D-glycerate. Reaction R03140. No gene is listed for this step.
(2) 2-Phosphoglycolate <=> Glycolate. 2-Phosphoglycolate + H2O <=> Glycolate + Orthophosphate (R01334, EC 3.1.3.18). Catalysed by phosphoglycolate phosphatase: AB870_07155, AB870_08725.
(3) Glycolate + Oxygen <=> Glyoxylate + Hydrogen peroxide (R00475, EC 1.1.3.15). Catalysed by glycolate dehydrogenase FAD-linked subunit: AB870_06735, AB870_07250; glycolate dehydrogenase FAD-binding subunit: AB870_06745, AB870_07255; glycolate dehydrogenase iron-sulfur subunit: AB870_07260.
(4) Hydrogen peroxide <=> Oxygen. 2 Hydrogen peroxide <=> Oxygen + 2 H2O (R00009, EC 1.11.1.6). Catalysed by catalase: AB870_13025, AB870_15825, AB870_22600.
(5) From the product of step 3: Glyoxylate + L-Glutamate <=> 2-Oxoglutarate + Glycine. Glycine + 2-Oxoglutarate <=> Glyoxylate + L-Glutamate (R00372, EC 2.6.1.44, 2.6.1.-). Catalysed by alanine-glyoxylate transaminase / serine-glyoxylate transaminase / serine-pyruvate transaminase: AB870_04535; 2-aminoadipate transaminase: AB870_14470, AB870_16525, AB870_19370.
- Alternative to step 5: Glyoxylate => Glycine. L-Alanine + Glyoxylate <=> Pyruvate + Glycine (R00369, EC 2.6.1.44, 2.6.1.-). Catalysed by alanine-glyoxylate transaminase / serine-glyoxylate transaminase / serine-pyruvate transaminase: AB870_04535; 2-aminoadipate transaminase: AB870_14470, AB870_16525, AB870_19370.
(6) Glycine <=> L-Serine. 5,10-Methylenetetrahydrofolate + Glycine + H2O <=> Tetrahydrofolate + L-Serine (R00945, EC 2.1.2.1). Catalysed by glycine hydroxymethyltransferase: glyA (AB870_04200).
(7) L-Serine + Glyoxylate <=> Hydroxypyruvate + Glycine (R00588, EC 2.6.1.45). Catalysed by alanine-glyoxylate transaminase / serine-glyoxylate transaminase / serine-pyruvate transaminase: AB870_04535.
(8) Hydroxypyruvate <=> D-Glycerate. D-Glycerate + NAD+ <=> Hydroxypyruvate + NADH + H+ (R01388, EC 1.1.1.81). Catalysed by glyoxylate/hydroxypyruvate/2-ketogluconate reductase: AB870_07205, AB870_15560; glyoxylate/hydroxypyruvate reductase: AB870_13295, AB870_14620. Alternatively: D-Glycerate + NADP+ <=> Hydroxypyruvate + NADPH + H+ (R01392, EC 1.1.1.79, 1.1.1.81). Catalysed by glyoxylate/hydroxypyruvate/2-ketogluconate reductase: AB870_07205, AB870_15560; glyoxylate/hydroxypyruvate reductase: AB870_13295, AB870_14620.
(9) D-Glycerate <=> 3-Phospho-D-glycerate. Reaction R01514. No gene is listed for this step.
(10) From the product of step 7: Glycine <=> Ammonia. Glycine + Tetrahydrofolate + NAD+ <=> 5,10-Methylenetetrahydrofolate + Ammonia + CO2 + NADH + H+ (R01221, EC 1.4.1.27). Catalysed by glycine cleavage system P protein (glycine dehydrogenase): AB870_10680; dihydrolipoyl dehydrogenase: AB870_01425, AB870_20515; glycine cleavage system T protein (aminomethyltransferase): AB870_10690; glycine cleavage system H protein: AB870_10685.

[Riboflavin biosynthesis, plants and bacteria, GTP => riboflavin/FMN/FAD (module M00125, partly present)]
(1) GTP <=> 2,5-Diamino-6-(5-phospho-D-ribosylamino)pyrimidin-4(3H)-one. GTP + 4 H2O <=> Formate + 2,5-Diamino-6-(5-phospho-D-ribosylamino)pyrimidin-4(3H)-one + 2 Orthophosphate (R00425, EC 3.5.4.25). Catalysed by GTP cyclohydrolase II: AB870_18785; 3,4-dihydroxy 2-butanone 4-phosphate synthase / GTP cyclohydrolase II: AB870_16775.
(2) 2,5-Diamino-6-(5-phospho-D-ribosylamino)pyrimidin-4(3H)-one <=> 5-Amino-6-(5'-phosphoribosylamino)uracil. 2,5-Diamino-6-(5-phospho-D-ribosylamino)pyrimidin-4(3H)-one + H2O <=> 5-Amino-6-(5'-phosphoribosylamino)uracil + Ammonia (R03459, EC 3.5.4.26). Catalysed by diaminohydroxyphosphoribosylaminopyrimidine deaminase / 5-amino-6-(5-phosphoribosylamino)uracil reductase: AB870_16835.
(3) 5-Amino-6-(5'-phosphoribosylamino)uracil <=> 5-Amino-6-(5'-phospho-D-ribitylamino)uracil. 5-Amino-6-(5'-phospho-D-ribitylamino)uracil + NADP+ <=> 5-Amino-6-(5'-phosphoribosylamino)uracil + NADPH + H+ (R03458, EC 1.1.1.193). Catalysed by diaminohydroxyphosphoribosylaminopyrimidine deaminase / 5-amino-6-(5-phosphoribosylamino)uracil reductase: AB870_16835.
(4) 5-Amino-6-(5'-phospho-D-ribitylamino)uracil <=> 5-Amino-6-(1-D-ribitylamino)uracil. Reaction R07280. No gene is listed for this step.
(5) New starting compound: D-Ribulose 5-phosphate <=> L-3,4-Dihydroxybutan-2-one 4-phosphate. D-Ribulose 5-phosphate <=> L-3,4-Dihydroxybutan-2-one 4-phosphate + Formate (R07281, EC 4.1.99.12). Catalysed by 3,4-dihydroxy 2-butanone 4-phosphate synthase: AB870_03865; 3,4-dihydroxy 2-butanone 4-phosphate synthase / GTP cyclohydrolase II: AB870_16775.
(6) 5-Amino-6-(1-D-ribitylamino)uracil + L-3,4-Dihydroxybutan-2-one 4-phosphate <=> 6,7-Dimethyl-8-(D-ribityl)lumazine. 5-Amino-6-(1-D-ribitylamino)uracil + L-3,4-Dihydroxybutan-2-one 4-phosphate <=> 6,7-Dimethyl-8-(D-ribityl)lumazine + 2 H2O + Orthophosphate (R04457, EC 2.5.1.78). Catalysed by 6,7-dimethyl-8-ribityllumazine synthase: AB870_16770, AB870_17940.
(7) 6,7-Dimethyl-8-(D-ribityl)lumazine <=> Riboflavin. 2 6,7-Dimethyl-8-(D-ribityl)lumazine <=> Riboflavin + 5-Amino-6-(1-D-ribitylamino)uracil (R00066, EC 2.5.1.9). Catalysed by riboflavin synthase: AB870_20840.
(8) Riboflavin <=> FMN. ATP + Riboflavin <=> ADP + FMN (R00549, EC 2.7.1.26). Catalysed by riboflavin kinase / FMN adenylyltransferase: AB870_06270.
(9) FMN <=> FAD. ATP + FMN <=> Diphosphate + FAD (R00161, EC 2.7.7.2). Catalysed by riboflavin kinase / FMN adenylyltransferase: AB870_06270.

[Heme biosynthesis, plants and bacteria, glutamate => heme (module M00121, partly present)]
(1) L-Glutamate <=> L-Glutamyl-tRNA(Glu). tRNA(Glu) + L-Glutamate + ATP <=> L-Glutamyl-tRNA(Glu) + Diphosphate + AMP (R05578, EC 6.1.1.17). Catalysed by glutamyl-tRNA synthetase: AB870_20135.
(2) L-Glutamyl-tRNA(Glu) <=> (S)-4-Amino-5-oxopentanoate. L-Glutamyl-tRNA(Glu) + NADPH + H+ <=> (S)-4-Amino-5-oxopentanoate + tRNA(Glu) + NADP+ (R04109, EC 1.2.1.70). Catalysed by glutamyl-tRNA reductase: AB870_08905.
(3) (S)-4-Amino-5-oxopentanoate <=> 5-Aminolevulinate. 5-Aminolevulinate <=> (S)-4-Amino-5-oxopentanoate (R02272, EC 5.4.3.8). Catalysed by glutamate-1-semialdehyde 2,1-aminomutase: AB870_16855.
(4) 5-Aminolevulinate <=> Porphobilinogen. 2 5-Aminolevulinate <=> Porphobilinogen + 2 H2O (R00036, EC 4.2.1.24). Catalysed by porphobilinogen synthase: AB870_09710.
(5) Porphobilinogen <=> Hydroxymethylbilane. 4 Porphobilinogen + H2O <=> Hydroxymethylbilane + 4 Ammonia (R00084, EC 2.5.1.61). Catalysed by hydroxymethylbilane synthase: AB870_17645.
(6) Hydroxymethylbilane <=> Uroporphyrinogen III. Reaction R03165. No gene is listed for this step.
(7) Uroporphyrinogen III <=> Coproporphyrinogen III. Uroporphyrinogen III <=> Coproporphyrinogen III + 4 CO2 (R03197, EC 4.1.1.37). Catalysed by uroporphyrinogen decarboxylase: AB870_10630.
(8) Coproporphyrinogen III <=> Protoporphyrinogen IX. Coproporphyrinogen III + Oxygen <=> Protoporphyrinogen IX + 2 CO2 + 2 H2O (R03220, EC 1.3.3.3). Catalysed by coproporphyrinogen III oxidase: AB870_05790.
(9) Protoporphyrinogen IX => Protoporphyrin. Protoporphyrinogen IX + 3 Acceptor <=> Protoporphyrin + 3 Reduced acceptor (R12605, EC 1.3.99.-). Catalysed by protoporphyrinogen IX oxidase: AB870_09910, AB870_15550.
(10) Protoporphyrin <=> Heme. Protoporphyrin + Fe2+ <=> Heme + 2 H+ (R00310, EC 4.98.1.1). Catalysed by protoporphyrin/coproporphyrin ferrochelatase: AB870_06675.

[C5 isoprenoid biosynthesis, non-mevalonate pathway (module M00096, partly present)]
(1) D-Glyceraldehyde 3-phosphate + Pyruvate <=> 1-Deoxy-D-xylulose 5-phosphate. Pyruvate + D-Glyceraldehyde 3-phosphate <=> 1-Deoxy-D-xylulose 5-phosphate + CO2 (R05636, EC 2.2.1.7). Catalysed by 1-deoxy-D-xylulose-5-phosphate synthase: AB870_02905, AB870_18095.
(2) 1-Deoxy-D-xylulose 5-phosphate <=> 2-C-Methyl-D-erythritol 4-phosphate. 2-C-Methyl-D-erythritol 4-phosphate + NADP+ <=> 1-Deoxy-D-xylulose 5-phosphate + NADPH + H+ (R05688, EC 1.1.1.267). Catalysed by 1-deoxy-D-xylulose-5-phosphate reductoisomerase: AB870_21520.
(3) 2-C-Methyl-D-erythritol 4-phosphate <=> 4-(Cytidine 5'-diphospho)-2-C-methyl-D-erythritol. 2-C-Methyl-D-erythritol 4-phosphate + CTP <=> 4-(Cytidine 5'-diphospho)-2-C-methyl-D-erythritol + Diphosphate (R05633, EC 2.7.7.60). Catalysed by 2-C-methyl-D-erythritol 4-phosphate cytidylyltransferase: AB870_01150.
(4) 4-(Cytidine 5'-diphospho)-2-C-methyl-D-erythritol <=> 2-Phospho-4-(cytidine 5'-diphospho)-2-C-methyl-D-erythritol. 4-(Cytidine 5'-diphospho)-2-C-methyl-D-erythritol + ATP <=> 2-Phospho-4-(cytidine 5'-diphospho)-2-C-methyl-D-erythritol + ADP (R05634, EC 2.7.1.148). Catalysed by 4-diphosphocytidyl-2-C-methyl-D-erythritol kinase: AB870_14095.
(5) 2-Phospho-4-(cytidine 5'-diphospho)-2-C-methyl-D-erythritol <=> 2-C-Methyl-D-erythritol 2,4-cyclodiphosphate. 2-Phospho-4-(cytidine 5'-diphospho)-2-C-methyl-D-erythritol <=> 2-C-Methyl-D-erythritol 2,4-cyclodiphosphate + CMP (R05637, EC 4.6.1.12). Catalysed by 2-C-methyl-D-erythritol 2,4-cyclodiphosphate synthase: AB870_01145.
(6) 2-C-Methyl-D-erythritol 2,4-cyclodiphosphate <=> 1-Hydroxy-2-methyl-2-butenyl 4-diphosphate. 2-C-Methyl-D-erythritol 2,4-cyclodiphosphate + 2 Reduced ferredoxin <=> 1-Hydroxy-2-methyl-2-butenyl 4-diphosphate + H2O + 2 Oxidized ferredoxin (R08689, EC 1.17.7.1). Catalysed by (E)-4-hydroxy-3-methylbut-2-enyl-diphosphate synthase: AB870_20410. Alternatively: 1-Hydroxy-2-methyl-2-butenyl 4-diphosphate + H2O + Oxidized flavodoxin <=> 2-C-Methyl-D-erythritol 2,4-cyclodiphosphate + Reduced flavodoxin (R10859, EC 1.17.7.3). Catalysed by (E)-4-hydroxy-3-methylbut-2-enyl-diphosphate synthase: AB870_20410.
(7) 1-Hydroxy-2-methyl-2-butenyl 4-diphosphate <=> Isopentenyl diphosphate. 1-Hydroxy-2-methyl-2-butenyl 4-diphosphate + 2 Reduced ferredoxin + 2 H+ <=> Isopentenyl diphosphate + 2 Oxidized ferredoxin + H2O (R05884, EC 1.17.7.4). Catalysed by 4-hydroxy-3-methylbut-2-en-1-yl diphosphate reductase: AB870_06210, AB870_18080.
(8) Isopentenyl diphosphate <=> Dimethylallyl diphosphate. Reaction R01123. No gene is listed for this step.

[Lysine biosynthesis, DAP aminotransferase pathway, aspartate => lysine (module M00527, partly present)]
(1) L-Aspartate <=> 4-Phospho-L-aspartate. Reaction R00480 (AB870_20195), as in step 1 of module M00018.
(2) 4-Phospho-L-aspartate <=> L-Aspartate 4-semialdehyde. Reaction R02291 (AB870_20020), as in step 2 of module M00018.
(3) L-Aspartate 4-semialdehyde <=> (2S,4S)-4-Hydroxy-2,3,4,5-tetrahydrodipicolinate. L-Aspartate 4-semialdehyde + Pyruvate <=> (2S,4S)-4-Hydroxy-2,3,4,5-tetrahydrodipicolinate + H2O (R10147, EC 4.3.3.7). Catalysed by 4-hydroxy-tetrahydrodipicolinate synthase: AB870_00265, AB870_16890, AB870_17705, AB870_19695, AB870_23050.
(4) (2S,4S)-4-Hydroxy-2,3,4,5-tetrahydrodipicolinate <=> 2,3,4,5-Tetrahydrodipicolinate. 2,3,4,5-Tetrahydrodipicolinate + NAD+ + H2O <=> (2S,4S)-4-Hydroxy-2,3,4,5-tetrahydrodipicolinate + NADH + H+ (R04198, EC 1.17.1.8). Catalysed by 4-hydroxy-tetrahydrodipicolinate reductase: AB870_08165. Alternatively: 2,3,4,5-Tetrahydrodipicolinate + NADP+ + H2O <=> (2S,4S)-4-Hydroxy-2,3,4,5-tetrahydrodipicolinate + NADPH + H+ (R04199, EC 1.17.1.8). Catalysed by 4-hydroxy-tetrahydrodipicolinate reductase: AB870_08165.
(5) 2,3,4,5-Tetrahydrodipicolinate <=> LL-2,6-Diaminoheptanedioate. Reaction R07613. No gene is listed for this step.
(6) LL-2,6-Diaminoheptanedioate <=> meso-2,6-Diaminoheptanedioate (R02735, EC 5.1.1.7). Catalysed by diaminopimelate epimerase: AB870_12500.
(7) meso-2,6-Diaminoheptanedioate <=> L-Lysine. meso-2,6-Diaminoheptanedioate <=> L-Lysine + CO2 (R00451, EC 4.1.1.20). Catalysed by diaminopimelate decarboxylase: AB870_09675.

[Shikimate pathway, phosphoenolpyruvate + erythrose-4P => chorismate (module M00022, partly present)]
(1) Phosphoenolpyruvate + D-Erythrose 4-phosphate <=> 2-Dehydro-3-deoxy-D-arabino-heptonate 7-phosphate. Phosphoenolpyruvate + D-Erythrose 4-phosphate + H2O <=> 2-Dehydro-3-deoxy-D-arabino-heptonate 7-phosphate + Orthophosphate (R01826, EC 2.5.1.54). Catalysed by 3-deoxy-7-phosphoheptulonate synthase: AB870_06720.
(2) 2-Dehydro-3-deoxy-D-arabino-heptonate 7-phosphate <=> 3-Dehydroquinate. 2-Dehydro-3-deoxy-D-arabino-heptonate 7-phosphate <=> 3-Dehydroquinate + Orthophosphate (R03083, EC 4.2.3.4). Catalysed by 3-dehydroquinate synthase: AB870_09640.
(3) 3-Dehydroquinate <=> 3-Dehydroshikimate. 3-Dehydroquinate <=> 3-Dehydroshikimate + H2O (R03084, EC 4.2.1.10). Catalysed by 3-dehydroquinate dehydratase II: AB870_08310.
(4) 3-Dehydroshikimate <=> Shikimate. Shikimate + NADP+ <=> 3-Dehydroshikimate + NADPH + H+ (R02413, EC 1.1.1.25). Catalysed by shikimate dehydrogenase: AB870_08270.
(5) Shikimate <=> Shikimate 3-phosphate. Reaction R02412. No gene is listed for this step.
(6) Shikimate 3-phosphate <=> 5-O-(1-Carboxyvinyl)-3-phosphoshikimate. Phosphoenolpyruvate + Shikimate 3-phosphate <=> Orthophosphate + 5-O-(1-Carboxyvinyl)-3-phosphoshikimate (R03460, EC 2.5.1.19). Catalysed by 3-phosphoshikimate 1-carboxyvinyltransferase: AB870_17380.
(7) 5-O-(1-Carboxyvinyl)-3-phosphoshikimate <=> Chorismate. 5-O-(1-Carboxyvinyl)-3-phosphoshikimate <=> Chorismate + Orthophosphate (R01714, EC 4.2.3.5). Catalysed by chorismate synthase: AB870_01770.

[Ornithine-ammonia cycle (module M00978, partly present)]
(1) Ammonia <=> L-Glutamine. ATP + L-Glutamate + Ammonia <=> ADP + Orthophosphate + L-Glutamine (R00253, EC 6.3.1.2). Catalysed by glutamine synthetase: AB870_20800.
(2) L-Glutamine <=> Carbamoyl phosphate. 2 ATP + L-Glutamine + HCO3- + H2O <=> 2 ADP + Orthophosphate + L-Glutamate + Carbamoyl phosphate (R00575, EC 6.3.5.5). Catalysed by carbamoyl-phosphate synthase large subunit: AB870_03335; carbamoyl-phosphate synthase small subunit: AB870_03345.
(3) Carbamoyl phosphate <=> L-Citrulline. Carbamoyl phosphate + L-Ornithine <=> Orthophosphate + L-Citrulline (R01398, EC 2.1.3.3). Catalysed by ornithine carbamoyltransferase: AB870_06465.
(4) L-Citrulline <=> N-(L-Arginino)succinate. ATP + L-Citrulline + L-Aspartate <=> AMP + Diphosphate + N-(L-Arginino)succinate (R01954, EC 6.3.4.5). Catalysed by argininosuccinate synthase: AB870_13070.
(5) N-(L-Arginino)succinate <=> L-Arginine. N-(L-Arginino)succinate <=> Fumarate + L-Arginine (R01086, EC 4.3.2.1). Catalysed by argininosuccinate lyase: AB870_17630.
(6) L-Arginine <=> CO2 + Ammonia. Reaction R13308. No gene is listed for this step.

[Trehalose biosynthesis, D-glucose-1P => trehalose (module M00565, partly present)]
(1) D-Glucose 1-phosphate <=> ADP-glucose. Reaction R00948. No gene is listed for this step.
(2) ADP-glucose <=> Amylose. Reaction R02421. No gene is listed for this step.
(3) Amylose <=> Starch (R02110, EC 2.4.1.18). Catalysed by 1,4-alpha-glucan branching enzyme: AB870_22570.
(4) Starch <=> Maltodextrin. Starch + n H2O <=> (n+1) Maltodextrin (R11261, EC 3.2.1.68). Catalysed by isoamylase: AB870_22575.
(5) Maltodextrin <=> 1-alpha-D-[(1->4)-alpha-D-Glucosyl](n-1)-alpha-D-glucopyranoside (R01824, EC 5.4.99.15). Catalysed by (1->4)-alpha-D-glucan 1-alpha-D-glucosylmutase: AB870_22590.
(6) 1-alpha-D-[(1->4)-alpha-D-Glucosyl](n-1)-alpha-D-glucopyranoside <=> alpha,alpha-Trehalose. 1-alpha-D-[(1->4)-alpha-D-Glucosyl](n-1)-alpha-D-glucopyranoside + H2O <=> alpha,alpha-Trehalose + Maltodextrin (R11256, EC 3.2.1.141). Catalysed by maltooligosyltrehalose trehalohydrolase: AB870_22580.

[C10-C20 isoprenoid biosynthesis, bacteria (module M00364, partly present)]
(1) Dimethylallyl diphosphate + Isopentenyl diphosphate <=> Geranyl diphosphate. Dimethylallyl diphosphate + Isopentenyl diphosphate <=> Diphosphate + Geranyl diphosphate (R01658, EC 2.5.1.1). Catalysed by farnesyl diphosphate synthase: AB870_02910.
(2) Geranyl diphosphate + Isopentenyl diphosphate <=> trans,trans-Farnesyl diphosphate. Geranyl diphosphate + Isopentenyl diphosphate <=> Diphosphate + trans,trans-Farnesyl diphosphate (R02003, EC 2.5.1.10). Catalysed by farnesyl diphosphate synthase: AB870_02910.
(3) trans,trans-Farnesyl diphosphate + Isopentenyl diphosphate <=> Geranylgeranyl diphosphate. Reaction R02061. No gene is listed for this step.

[Further reactions]
- 3-Oxo-OPC8-CoA <=> OPC6-CoA. OPC6-CoA + Acetyl-CoA <=> CoA + 3-Oxo-OPC8-CoA (R07891, EC 2.3.1.16). Catalysed by acetyl-CoA acyltransferase: AB870_15405, AB870_22475.
- 3-Oxo-OPC6-CoA <=> OPC4-CoA. OPC4-CoA + Acetyl-CoA <=> CoA + 3-Oxo-OPC6-CoA (R07895, EC 2.3.1.16). Catalysed by acetyl-CoA acyltransferase: AB870_15405, AB870_22475.
- 3-Oxo-OPC4-CoA <=> (+)-7-Isojasmonic acid CoA. (+)-7-Isojasmonic acid CoA + Acetyl-CoA <=> CoA + 3-Oxo-OPC4-CoA (R07899, EC 2.3.1.16). Catalysed by acetyl-CoA acyltransferase: AB870_15405, AB870_22475.
- Acetyl-CoA <=> Acetoacetyl-CoA. 2 Acetyl-CoA <=> CoA + Acetoacetyl-CoA (R00238, EC 2.3.1.16, 2.3.1.9). Catalysed by acetyl-CoA C-acetyltransferase: AB870_00890, AB870_01205, AB870_01230, AB870_05700, AB870_11975, AB870_13390; acetyl-CoA acyltransferase: AB870_15405, AB870_22475.
- trans-Anhydromevalonate 5-phosphate <=> Isopentenyl phosphate. trans-Anhydromevalonate 5-phosphate <=> Isopentenyl phosphate + CO2 (R12895, EC 4.1.1.126). Catalysed by flavin prenyltransferase: AB870_08925.
- 5-Methylphenazine-1-carboxylate <=> Pyocyanine. 5-Methylphenazine-1-carboxylate + NADH + Oxygen <=> Pyocyanine + NAD+ + CO2 + H2O (R11346, EC 1.14.13.218). Catalysed by 5-methylphenazine-1-carboxylate 1-monooxygenase: AB870_16335.
- Demethylmenaquinol <=> Menaquinol. Demethylmenaquinol + S-Adenosyl-L-methionine <=> Menaquinol + S-Adenosyl-L-homocysteine (R09736, EC 2.1.1.163). Catalysed by demethylmenaquinone methyltransferase / 2-methoxy-6-polyprenyl-1,4-benzoquinol methylase: AB870_15340.
- D-Fructose 6-phosphate <=> D-Mannose 6-phosphate. D-Mannose 6-phosphate <=> D-Fructose 6-phosphate (R00772, EC 5.3.1.8). Catalysed by mannose-1-phosphate guanylyltransferase / mannose-6-phosphate isomerase: AB870_09990, AB870_10325.
- D-Mannose 6-phosphate <=> D-Mannose 1-phosphate (R01818, EC 5.4.2.8). Catalysed by phosphomannomutase / phosphoglucomutase: AB870_07700.
- D-Mannose 1-phosphate <=> GDP-mannose. GTP + D-Mannose 1-phosphate <=> Diphosphate + GDP-mannose (R00885, EC 2.7.7.13). Catalysed by mannose-1-phosphate guanylyltransferase / mannose-6-phosphate isomerase: AB870_09990, AB870_10325.
- Uroporphyrinogen III <=> Precorrin 2. 2 S-Adenosyl-L-methionine + Uroporphyrinogen III <=> 2 S-Adenosyl-L-homocysteine + Precorrin 2 (R03194, EC 2.1.1.107). Catalysed by uroporphyrin-III C-methyltransferase: AB870_05465, AB870_17225.
- Anthranilate <=> Anthraniloyl-CoA. ATP + Anthranilate + CoA <=> AMP + Diphosphate + Anthraniloyl-CoA (R00982, EC 6.2.1.32). Catalysed by 2-aminobenzoate-CoA ligase: AB870_03395.
- Anthraniloyl-CoA <=> 2-Methylquinolin-4-ol. Anthraniloyl-CoA + 2 Malonyl-CoA <=> 2-Methylquinolin-4-ol + 3 CO2 + 3 CoA (R12049, EC 2.3.1.-). Catalysed by acyl carrier protein: AB870_07100.
- Indoleglycerol phosphate <=> Indole. Indoleglycerol phosphate <=> Indole + D-Glyceraldehyde 3-phosphate (R02340, EC 4.2.1.20). Catalysed by tryptophan synthase alpha chain: AB870_20050; tryptophan synthase beta chain: AB870_20040.
- L-Methionine <=> S-Adenosyl-L-methionine. Orthophosphate + Diphosphate + S-Adenosyl-L-methionine <=> ATP + L-Methionine + H2O (R00177, EC 2.5.1.6). Catalysed by S-adenosylmethionine synthetase: AB870_12490.
- Phosphoenolpyruvate <=> 3-Phosphonopyruvate (R00661, EC 5.4.2.9). Catalysed by phosphoenolpyruvate phosphomutase: AB870_18110.
- 3-Phosphonopyruvate <=> Phosphonoacetaldehyde. 3-Phosphonopyruvate <=> Phosphonoacetaldehyde + CO2 (R04053, EC 4.1.1.82). Catalysed by phosphonopyruvate decarboxylase: AB870_18105.
- L-Serine <=> O-Acetyl-L-serine. L-Serine + Acetyl-CoA <=> O-Acetyl-L-serine + CoA (R00586, EC 2.3.1.30). Catalysed by serine O-acetyltransferase: AB870_20150, AB870_22865.
- Prephenate <=> L-Arogenate. Oxaloacetate + L-Arogenate <=> L-Aspartate + Prephenate (R01731, EC 2.6.1.57). Catalysed by aromatic-amino-acid transaminase: AB870_09935, AB870_14875, AB870_19480.
- L-Arogenate <=> L-Phenylalanine. L-Arogenate <=> L-Phenylalanine + H2O + CO2 (R00691, EC 4.2.1.51, 4.2.1.91). Catalysed by cyclohexadienyl dehydratase: AB870_10625; chorismate mutase / prephenate dehydratase: AB870_17370.
- L-Glutamate + L-Cysteine => gamma-L-Glutamyl-L-cysteine. ATP + L-Glutamate + L-Cysteine <=> ADP + Orthophosphate + gamma-L-Glutamyl-L-cysteine (R00894, EC 6.3.2.2). Catalysed by glutamate---cysteine ligase: AB870_01490, AB870_13790.
- L-Histidine => Hercynine. L-Histidine + 3 S-Adenosyl-L-methionine + H+ <=> Hercynine + 3 S-Adenosyl-L-homocysteine (R01169, EC 2.1.1.44). Catalysed by L-histidine Nalpha-methyltransferase: AB870_06885.
- trans,trans-Farnesyl diphosphate <=> di-trans,poly-cis-Undecaprenyl diphosphate. trans,trans-Farnesyl diphosphate + 8 Isopentenyl diphosphate <=> di-trans,poly-cis-Undecaprenyl diphosphate + 8 Diphosphate (R06447, EC 2.5.1.31). Catalysed by undecaprenyl diphosphate synthase: AB870_21510.
